A KEGG organism pathway
Organism: Geobacillus sp. Y4.1MC1 (Prokaryotes > Bacteria > Bacilli > Geobacillus)
The steps and any description are KEGG's general ones. This genome's genes are matched to them by orthology.

Reactions:
Chorismate <=> Isochorismate (R01717, EC 5.4.4.2). Catalysed by isochorismate synthase: GY4MC1_0168; menaquinone-specific isochorismate synthase: GY4MC1_0719.
Isochorismate => (2S,3S)-2,3-Dihydro-2,3-dihydroxybenzoate. Isochorismate + H2O <=> (2S,3S)-2,3-Dihydro-2,3-dihydroxybenzoate + Pyruvate (R03037, EC 3.3.2.1). Catalysed by bifunctional isochorismate lyase / aryl carrier protein: GY4MC1_0170.
(2S,3S)-2,3-Dihydro-2,3-dihydroxybenzoate => 2,3-Dihydroxybenzoate. (2S,3S)-2,3-Dihydro-2,3-dihydroxybenzoate + NAD+ <=> 2,3-Dihydroxybenzoate + NADH + H+ (R01505, EC 1.3.1.28). Catalysed by 2,3-dihydro-2,3-dihydroxybenzoate dehydrogenase: GY4MC1_0167.
2,3-Dihydroxybenzoate => Enterochelin. 6 ATP + 3 2,3-Dihydroxybenzoate + 3 L-Serine <=> Enterochelin + 6 AMP + 6 Diphosphate (R07644, EC 6.3.2.14). Catalysed by bifunctional isochorismate lyase / aryl carrier protein: GY4MC1_0170; 2,3-dihydroxybenzoate---[aryl-carrier protein] ligase: GY4MC1_0169.

Other genes on the map:
GY4MC1_0171: amino acid adenylation domain protein [K04780; EC 6.2.1.66]

Compounds on the reference map, across all species:
Citrate; 2,3-Dihydroxybenzoate; 3,4-Dihydroxybenzoate; Chorismate; Spermidine; Salicylate; Isochorismate; 3-Dehydroshikimate; (2S,3S)-2,3-Dihydro-2,3-dihydroxybenzoate; Enterochelin; Vibriobactin; Pyochelin; Yersiniabactin; Mycobactin S; Corynebactin; Myxochelin A; Myxochelin B; 3,4-Dihydroxybenzoyl-[aryl-carrier protein]; (3,4-Dihydroxybenzoyl)adenylate; N-Citryl-spermidine; N1-(3,4-Dihydroxybenzoyl)-N8-citryl spermidine; N8,N'8-Citryl-bis(spermidine); N1-(3,4-Dihydroxybenzoyl)-N8,N'8-citryl-bis(spermidine); Petrobactin

The pathway described above: Biosynthesis of siderophore group nonribosomal peptides - Geobacillus sp. Y4.1MC1
KEGG pathway gmc01053
Class: Metabolism > Metabolism of terpenoids and polyketides

Related pathways:
Phenylalanine, tyrosine and tryptophan biosynthesis
